# Biosynthesis of cofactors - Enterobacteriaceae bacterium FGI 57 (part 2 of 2)
KEGG pathway ebf01240
Organism: Enterobacteriaceae bacterium FGI 57 (Prokaryotes > Bacteria > Enterobacteria > unclassified Enterobacteriaceae)
Genes are placed on KEGG's reference pathway by orthology. The organism may not use every step.

[NAD biosynthesis, aspartate => quinolinate => NAD (module M00115, complete in this genome)]
Step 1: L-Aspartate => Iminoaspartate. L-Aspartate + Oxygen <=> Iminoaspartate + Hydrogen peroxide (R00481, EC 1.4.3.16). Catalysed by L-aspartate oxidase: D782_1100. Alternatively: L-Aspartate + NAD+ <=> Iminoaspartate + NADH + H+ (R07410, EC 1.4.1.21). Catalysed by aspartate dehydrogenase: D782_0775. Alternatively: L-Aspartate + NADP+ <=> Iminoaspartate + NADPH + H+ (R07407, EC 1.4.1.21). Catalysed by aspartate dehydrogenase: D782_0775.
Step 2: Iminoaspartate => Quinolinate. Quinolinate + 2 H2O + Orthophosphate <=> Iminoaspartate + Glycerone phosphate (R04292, EC 2.5.1.72). Catalysed by quinolinate synthase: D782_3103.
Step 3: Quinolinate => Nicotinate D-ribonucleotide. Nicotinate D-ribonucleotide + Diphosphate + CO2 <=> Quinolinate + 5-Phospho-alpha-D-ribose 1-diphosphate (R03348, EC 2.4.2.19). Catalysed by nicotinate-nucleotide pyrophosphorylase (carboxylating): D782_3763.
Step 4: Nicotinate D-ribonucleotide => Deamino-NAD+. ATP + Nicotinate D-ribonucleotide <=> Diphosphate + Deamino-NAD+ (R03005, EC 2.7.7.18). Catalysed by nicotinate-nucleotide adenylyltransferase: D782_3201.
Step 5: Deamino-NAD+ => NAD+. ATP + Deamino-NAD+ + Ammonia <=> AMP + Diphosphate + NAD+ (R00189, EC 6.3.1.5). Catalysed by NAD+ synthase: D782_2547.

[Pyridoxal phosphate biosynthesis, erythrose-4P => pyridoxal-P (module M00124, complete in this genome)]
Step 1: D-Erythrose 4-phosphate <=> 4-Phospho-D-erythronate. D-Erythrose 4-phosphate + NAD+ + H2O <=> 4-Phospho-D-erythronate + NADH + H+ (R01825, EC 1.2.1.72). Catalysed by D-erythrose 4-phosphate dehydrogenase: D782_0783.
Step 2: 4-Phospho-D-erythronate <=> 2-Oxo-3-hydroxy-4-phosphobutanoate. 4-Phospho-D-erythronate + NAD+ <=> 2-Oxo-3-hydroxy-4-phosphobutanoate + NADH + H+ (R04210, EC 1.1.1.290). Catalysed by erythronate-4-phosphate dehydrogenase: D782_1343.
Step 3: 2-Oxo-3-hydroxy-4-phosphobutanoate <=> O-Phospho-4-hydroxy-L-threonine. O-Phospho-4-hydroxy-L-threonine + 2-Oxoglutarate <=> 2-Oxo-3-hydroxy-4-phosphobutanoate + L-Glutamate (R05085, EC 2.6.1.52). Catalysed by phosphoserine aminotransferase: D782_2904.
Step 4: O-Phospho-4-hydroxy-L-threonine => 2-Amino-3-oxo-4-phosphonooxybutyrate. O-Phospho-4-hydroxy-L-threonine + NAD+ <=> 2-Amino-3-oxo-4-phosphonooxybutyrate + NADH + H+ (R05681, EC 1.1.1.262). Catalysed by 4-hydroxythreonine-4-phosphate dehydrogenase: D782_3816.
Step 5: 2-Amino-3-oxo-4-phosphonooxybutyrate => 3-Amino-2-oxopropyl phosphate. 2-Amino-3-oxo-4-phosphonooxybutyrate <=> 3-Amino-2-oxopropyl phosphate + CO2 (R07406, EC 1.1.1.262). Catalysed by 4-hydroxythreonine-4-phosphate dehydrogenase: D782_3816.
Step 6: 3-Amino-2-oxopropyl phosphate => Pyridoxine phosphate. 3-Amino-2-oxopropyl phosphate + 1-Deoxy-D-xylulose 5-phosphate <=> Pyridoxine phosphate + Orthophosphate + 2 H2O (R05838, EC 2.6.99.2). Catalysed by pyridoxine 5-phosphate synthase: D782_1110.
Step 7: Pyridoxine phosphate => Pyridoxal phosphate. Pyridoxine phosphate + Oxygen <=> Hydrogen peroxide + Pyridoxal phosphate (R00278, EC 1.4.3.5). Catalysed by pyridoxamine 5'-phosphate oxidase: D782_2041.

[De novo pyrimidine biosynthesis, glutamine (+ PRPP) => UMP (module M00051, complete in this genome)]
Step 1: L-Glutamine => Carbamoyl phosphate. 2 ATP + L-Glutamine + HCO3- + H2O <=> 2 ADP + Orthophosphate + L-Glutamate + Carbamoyl phosphate (R00575, EC 6.3.5.5). Catalysed by carbamoyl-phosphate synthase large subunit: D782_3836; carbamoyl-phosphate synthase small subunit: D782_3837.
Step 2: Carbamoyl phosphate => N-Carbamoyl-L-aspartate. Carbamoyl phosphate + L-Aspartate <=> Orthophosphate + N-Carbamoyl-L-aspartate (R01397, EC 2.1.3.2). Catalysed by aspartate carbamoyltransferase catalytic subunit: D782_4004; aspartate carbamoyltransferase regulatory subunit: D782_4005.
Step 3: N-Carbamoyl-L-aspartate => (S)-Dihydroorotate. (S)-Dihydroorotate + H2O <=> N-Carbamoyl-L-aspartate (R01993, EC 3.5.2.3). Catalysed by dihydroorotase: D782_2684, D782_4020.
Step 4: (S)-Dihydroorotate => Orotate. (S)-Dihydroorotate + Quinone <=> Orotate + Hydroquinone (R01868, EC 1.3.5.2). Catalysed by dihydroorotate dehydrogenase: D782_2869.
Step 5: Orotate + 5-Phospho-alpha-D-ribose 1-diphosphate => Orotidine 5'-phosphate. Orotidine 5'-phosphate + Diphosphate <=> Orotate + 5-Phospho-alpha-D-ribose 1-diphosphate (R01870, EC 2.4.2.10). Catalysed by orotate phosphoribosyltransferase: D782_0082.
Step 6: Orotidine 5'-phosphate => UMP. Orotidine 5'-phosphate <=> UMP + CO2 (R00965, EC 4.1.1.23). Catalysed by orotidine-5'-phosphate decarboxylase: D782_2420.

[Pyrimidine ribonucleotide biosynthesis, UMP => UDP/UTP,CDP/CTP (module M00052, complete in this genome)]
Step 1: UMP <=> UDP. ATP + UMP <=> ADP + UDP (R00158, EC 2.7.4.22). Catalysed by uridylate kinase: D782_3700.
Step 2: UDP <=> UTP. ATP + UDP <=> ADP + UTP (R00156, EC 2.7.4.6). Catalysed by nucleoside-diphosphate kinase: D782_1154.
Step 3: UTP => CTP. ATP + UTP + Ammonia <=> ADP + Orthophosphate + CTP (R00571, EC 6.3.4.2). Catalysed by CTP synthase: D782_0934. Alternatively: ATP + UTP + L-Glutamine + H2O <=> ADP + Orthophosphate + CTP + L-Glutamate (R00573, EC 6.3.4.2). Catalysed by CTP synthase: D782_0934.
Step 4: CTP <=> CDP. ATP + CDP <=> ADP + CTP (R00570, EC 2.7.4.6). Catalysed by nucleoside-diphosphate kinase: D782_1154.

[Pantothenate biosynthesis, valine/L-aspartate => pantothenate (module M00119, complete in this genome)]
Step 1: L-Valine <=> 3-Methyl-2-oxobutanoic acid. L-Valine + 2-Oxoglutarate <=> 3-Methyl-2-oxobutanoic acid + L-Glutamate (R01214, EC 2.6.1.42). Catalysed by branched-chain amino acid aminotransferase: D782_4381.
Step 2: 3-Methyl-2-oxobutanoic acid => 2-Dehydropantoate. 5,10-Methylenetetrahydrofolate + 3-Methyl-2-oxobutanoic acid + H2O <=> Tetrahydrofolate + 2-Dehydropantoate (R01226, EC 2.1.2.11). Catalysed by 3-methyl-2-oxobutanoate hydroxymethyltransferase: D782_3730.
Step 3: 2-Dehydropantoate => (R)-Pantoate. (R)-Pantoate + NADP+ <=> 2-Dehydropantoate + NADPH + H+ (R02472, EC 1.1.1.169). Catalysed by 2-dehydropantoate 2-reductase: D782_3425.
Step 4: New starting compound: L-Aspartate => beta-Alanine. L-Aspartate <=> beta-Alanine + CO2 (R00489, EC 4.1.1.11). Catalysed by aspartate 1-decarboxylase: D782_3733.
Step 5: (R)-Pantoate + beta-Alanine => Pantothenate. ATP + (R)-Pantoate + beta-Alanine <=> AMP + Diphosphate + Pantothenate (R02473, EC 6.3.2.1). Catalysed by pantoate--beta-alanine ligase: D782_3731.

[Coenzyme A biosynthesis, pantothenate => CoA (module M00120, complete in this genome)]
Step 1: Pantothenate => D-4'-Phosphopantothenate. ATP + Pantothenate <=> ADP + D-4'-Phosphopantothenate (R03018, EC 2.7.1.33). Catalysed by type I pantothenate kinase: D782_4299.
Step 2: D-4'-Phosphopantothenate => (R)-4'-Phosphopantothenoyl-L-cysteine. CTP + D-4'-Phosphopantothenate + L-Cysteine <=> CMP + Diphosphate + (R)-4'-Phosphopantothenoyl-L-cysteine (R04231, EC 6.3.2.5). Catalysed by phosphopantothenoylcysteine decarboxylase / phosphopantothenate---cysteine ligase: D782_0087.
Step 3: (R)-4'-Phosphopantothenoyl-L-cysteine => Pantetheine 4'-phosphate. (R)-4'-Phosphopantothenoyl-L-cysteine <=> Pantetheine 4'-phosphate + CO2 (R03269, EC 4.1.1.36). Catalysed by phosphopantothenoylcysteine decarboxylase / phosphopantothenate---cysteine ligase: D782_0087.
Step 4: Pantetheine 4'-phosphate => Dephospho-CoA. ATP + Pantetheine 4'-phosphate <=> Diphosphate + Dephospho-CoA (R03035, EC 2.7.7.3). Catalysed by pantetheine-phosphate adenylyltransferase: D782_0092.
Step 5: Dephospho-CoA => CoA. ATP + Dephospho-CoA <=> ADP + CoA (R00130, EC 2.7.1.24). Catalysed by dephospho-CoA kinase: D782_3768.

[Biotin biosynthesis, pimeloyl-ACP/CoA => biotin (module M00123, complete in this genome)]
Step 1: Pimeloyl-[acyl-carrier protein] => 8-Amino-7-oxononanoate. Pimeloyl-[acyl-carrier protein] + L-Alanine <=> 8-Amino-7-oxononanoate + Acyl-carrier protein + CO2 (R10124, EC 2.3.1.47). Catalysed by 8-amino-7-oxononanoate synthase: D782_3074.
Step 2: New starting compound: Pimeloyl-CoA => 8-Amino-7-oxononanoate. Pimeloyl-CoA + L-Alanine <=> 8-Amino-7-oxononanoate + CoA + CO2 (R03210, EC 2.3.1.47). Catalysed by 8-amino-7-oxononanoate synthase: D782_3074.
Step 3: 8-Amino-7-oxononanoate => 7,8-Diaminononanoate. S-Adenosyl-L-methionine + 8-Amino-7-oxononanoate <=> S-Adenosyl-4-methylthio-2-oxobutanoate + 7,8-Diaminononanoate (R03231, EC 2.6.1.62). Catalysed by adenosylmethionine---8-amino-7-oxononanoate aminotransferase: D782_3076.
Step 4: 7,8-Diaminononanoate => Dethiobiotin. ATP + 7,8-Diaminononanoate + CO2 <=> ADP + Orthophosphate + Dethiobiotin (R03182, EC 6.3.3.3). Catalysed by dethiobiotin synthetase: D782_2241, D782_3072.
Step 5: Dethiobiotin => Biotin. Dethiobiotin + Sulfur donor + 2 S-Adenosyl-L-methionine + 2 e- + 2 H+ <=> Biotin + 2 L-Methionine + 2 5'-Deoxyadenosine (R01078, EC 2.8.1.6). Catalysed by biotin synthase: D782_3075.

[Molybdenum cofactor biosynthesis, GTP => molybdenum cofactor (module M00880, complete in this genome)]
Step 1: GTP => (8S)-3',8-Cyclo-7,8-dihydroguanosine 5'-triphosphate. GTP + S-Adenosyl-L-methionine + Reduced acceptor <=> (8S)-3',8-Cyclo-7,8-dihydroguanosine 5'-triphosphate + 5'-Deoxyadenosine + L-Methionine + Acceptor (R09394, EC 4.1.99.22). Catalysed by GTP 3',8-cyclase: D782_3065.
Step 2: (8S)-3',8-Cyclo-7,8-dihydroguanosine 5'-triphosphate => Precursor Z. (8S)-3',8-Cyclo-7,8-dihydroguanosine 5'-triphosphate + H2O <=> Precursor Z + Diphosphate (R11372, EC 4.6.1.17). Catalysed by cyclic pyranopterin monophosphate synthase: D782_3063.
Step 3: Precursor Z => Molybdopterin. Precursor Z + 2 Thiocarboxy-[sulfur-carrier protein] <=> Molybdopterin + 2 Sulfur-carrier protein (R09395, EC 2.8.1.12). Catalysed by molybdopterin synthase catalytic subunit: D782_3061.
Step 4: Molybdopterin => Adenylated molybdopterin. ATP + Molybdopterin <=> Diphosphate + Adenylated molybdopterin (R09726, EC 2.7.7.75). Catalysed by molybdopterin adenylyltransferase: D782_3064; molybdopterin adenylyltransferase: D782_3855.
Step 5: Adenylated molybdopterin => Molybdoenzyme molybdenum cofactor. Adenylated molybdopterin + Molybdate <=> Molybdoenzyme molybdenum cofactor + AMP + H2O (R09735, EC 2.10.1.1). Catalysed by molybdopterin molybdotransferase: D782_2990.

[Adenine ribonucleotide biosynthesis, IMP => ADP,ATP (module M00049, complete in this genome)]
Step 1: IMP => N6-(1,2-Dicarboxyethyl)-AMP. GTP + IMP + L-Aspartate <=> GDP + Orthophosphate + N6-(1,2-Dicarboxyethyl)-AMP (R01135, EC 6.3.4.4). Catalysed by adenylosuccinate synthase: D782_4084.
Step 2: N6-(1,2-Dicarboxyethyl)-AMP => AMP. N6-(1,2-Dicarboxyethyl)-AMP <=> Fumarate + AMP (R01083, EC 4.3.2.2). Catalysed by adenylosuccinate lyase: D782_2622.
Step 3: AMP => ADP. ATP + AMP <=> 2 ADP (R00127, EC 2.7.4.3). Catalysed by adenylate kinase: D782_3349.
Step 4: ADP => ATP. ATP + NDP <=> ADP + Nucleoside triphosphate (R00331, EC 2.7.4.6). Catalysed by nucleoside-diphosphate kinase: D782_1154.

[Lipoic acid biosynthesis, plants and bacteria, octanoyl-ACP => dihydrolipoyl-E2/H (module M00881, complete in this genome)]
Step 1: Octanoyl-[acp] => [Lipoyl-carrier protein E2]-N6-octanoyl-L-lysine. Octanoyl-[acp] + Lipoyl-carrier protein E2 <=> [Lipoyl-carrier protein E2]-N6-octanoyl-L-lysine + Acyl-carrier protein (R12427, EC 2.3.1.181). Catalysed by lipoyl(octanoyl) transferase: D782_3211.
Step 2: [Lipoyl-carrier protein E2]-N6-octanoyl-L-lysine => Enzyme N6-(dihydrolipoyl)lysine. [Lipoyl-carrier protein E2]-N6-octanoyl-L-lysine + [Fe-S] cluster scaffold protein carrying a [4Fe-4S]2+ cluster + 2 S-Adenosyl-L-methionine + 2 Reduced [2Fe-2S] ferredoxin + 8 H+ <=> Enzyme N6-(dihydrolipoyl)lysine + [Fe-S] cluster scaffold protein + 2 Hydrogen sulfide + 4 Fe2+ + 2 L-Methionine + 2 5'-Deoxyadenosine + 2 Oxidized [2Fe-2S] ferredoxin (R12423, EC 2.8.1.8). Catalysed by lipoyl synthase: D782_3213.
Step 3: From the substrate of step 1: Octanoyl-[acp] => [Glycine cleavage system H]-N6-octanoyl-L-lysine. Octanoyl-[acp] + Glycine cleavage system H <=> [Glycine cleavage system H]-N6-octanoyl-L-lysine + Acyl-carrier protein (R12428, EC 2.3.1.181). Catalysed by lipoyl(octanoyl) transferase: D782_3211.
Step 4: [Glycine cleavage system H]-N6-octanoyl-L-lysine => Dihydrolipoylprotein. [Glycine cleavage system H]-N6-octanoyl-L-lysine + [Fe-S] cluster scaffold protein carrying a [4Fe-4S]2+ cluster + 2 S-Adenosyl-L-methionine + 2 Reduced [2Fe-2S] ferredoxin + 8 H+ <=> Dihydrolipoylprotein + [Fe-S] cluster scaffold protein + 2 Hydrogen sulfide + 4 Fe2+ + 2 L-Methionine + 2 5'-Deoxyadenosine + 2 Oxidized [2Fe-2S] ferredoxin (R12424, EC 2.8.1.8). Catalysed by lipoyl synthase: D782_3213.

[Glutathione biosynthesis, glutamate => glutathione (module M00118, complete in this genome)]
Step 1: L-Glutamate => gamma-L-Glutamyl-L-cysteine. ATP + L-Glutamate + L-Cysteine <=> ADP + Orthophosphate + gamma-L-Glutamyl-L-cysteine (R00894, EC 6.3.2.2). Catalysed by glutamate---cysteine ligase: D782_1012.
Step 2: gamma-L-Glutamyl-L-cysteine => Glutathione. ATP + gamma-L-Glutamyl-L-cysteine + Glycine <=> ADP + Orthophosphate + Glutathione (R00497, EC 6.3.2.3). Catalysed by glutathione synthase: D782_0755.

[Cobalamin biosynthesis, anaerobic, uroporphyrinogen III => sirohydrochlorin => cobyrinate a,c-diamide (module M00924, partly present)]
Step 1: Uroporphyrinogen III => Precorrin 2. Reaction R03194 (D782_0335, D782_0943, D782_4348), as in step 6 of module M00846.
Step 2: Precorrin 2 => Sirohydrochlorin. Reaction R03947 (D782_0335, D782_0943), as in step 7 of module M00846.
Step 3: Sirohydrochlorin => Cobalt-sirohydrochlorin. Sirohydrochlorin + Cobalt ion <=> Cobalt-sirohydrochlorin + 2 H+ (R05807, EC 4.99.1.3). Catalysed by sirohydrochlorin cobaltochelatase: D782_1630.
Step 4: Cobalt-sirohydrochlorin => Cobalt-factor III. Cobalt-sirohydrochlorin + S-Adenosyl-L-methionine <=> Cobalt-factor III + S-Adenosyl-L-homocysteine (R05808, EC 2.1.1.151). Catalysed by precorrin-2/cobalt-factor-2 C20-methyltransferase: precorrin-2 C20-methyltransferase (D782_1631).
Step 5: Cobalt-factor III => Cobalt-precorrin 4. S-Adenosyl-L-methionine + Cobalt-factor III + Reduced acceptor <=> S-Adenosyl-L-homocysteine + Cobalt-precorrin 4 + Acceptor (R11580, EC 2.1.1.272). Catalysed by precorrin-3B C17-methyltransferase / cobalt-factor III methyltransferase: D782_1628.
Step 6: Cobalt-precorrin 4 => Cobalt-precorrin 5A. Cobalt-precorrin 4 + S-Adenosyl-L-methionine <=> Cobalt-precorrin 5A + S-Adenosyl-L-homocysteine (R05810, EC 2.1.1.271). Catalysed by precorrin-4/cobalt-precorrin-4 C11-methyltransferase: D782_1626.
Step 7: Cobalt-precorrin 5A => Cobalt-precorrin 5B. Cobalt-precorrin 5A + H2O <=> Cobalt-precorrin 5B + Acetaldehyde (R07772, EC 3.7.1.12). Catalysed by cobalt-precorrin 5A hydrolase: D782_1627.
Step 8: Cobalt-precorrin 5B => Cobalt-precorrin 6. Cobalt-precorrin 5B + S-Adenosyl-L-methionine <=> Cobalt-precorrin 6 + S-Adenosyl-L-homocysteine (R07773, EC 2.1.1.195). Catalysed by cobalt-precorrin-5B (C1)-methyltransferase: D782_1623.
Step 9: Cobalt-precorrin 6 => Cobalt-dihydro-precorrin 6. Cobalt-precorrin 6 + NADH + H+ <=> Cobalt-dihydro-precorrin 6 + NAD+ (R05812, EC 1.3.1.106). Catalysed by precorrin-6A/cobalt-precorrin-6A reductase: D782_1629.
Step 10: Cobalt-dihydro-precorrin 6 => Cobalt-precorrin 7. Cobalt-dihydro-precorrin 6 + S-Adenosyl-L-methionine <=> Cobalt-precorrin 7 + S-Adenosyl-L-homocysteine + CO2 (R07774, EC 2.1.1.196). Catalysed by cobalt-precorrin-6B (C15)-methyltransferase: D782_1625.
Step 11: Cobalt-precorrin 7 => Cobalt-precorrin 8. Cobalt-precorrin 7 + S-Adenosyl-L-methionine <=> Cobalt-precorrin 8 + S-Adenosyl-L-homocysteine (R07775, EC 2.1.1.289). Catalysed by cobalt-precorrin-7 (C5)-methyltransferase: D782_1624.
Step 12: Cobalt-precorrin 8 <=> Cobyrinate (R05814, EC 5.4.99.60). Catalysed by precorrin-8X/cobalt-precorrin-8 methylmutase: D782_1622.
Step 13: Cobyrinate => Cob(II)yrinate a,c diamide. Cobyrinate + 2 L-Glutamine + 2 ATP + 2 H2O <=> Cob(II)yrinate a,c diamide + 2 L-Glutamate + 2 ADP + 2 Orthophosphate (R05815, EC 6.3.5.11). Catalysed by cobyrinic acid a,c-diamide synthase: hydrogenobyrinic acid a (D782_1620).

[Cobalamin biosynthesis, aerobic, uroporphyrinogen III => precorrin 2 => cobyrinate a,c-diamide (module M00925, partly present)]
Step 1: Uroporphyrinogen III => Precorrin 2. Reaction R03194 (D782_0335, D782_0943, D782_4348), as in step 6 of module M00846.
Step 2: Precorrin 2 => Precorrin 3A. S-Adenosyl-L-methionine + Precorrin 2 <=> S-Adenosyl-L-homocysteine + Precorrin 3A + H+ (R03948, EC 2.1.1.130). Catalysed by precorrin-2/cobalt-factor-2 C20-methyltransferase: precorrin-2 C20-methyltransferase.
Step 3: Precorrin 3A => Precorrin 3B. Reaction R05217. No gene is listed for this step.
Step 4: Precorrin 3B => Precorrin 4. S-Adenosyl-L-methionine + Precorrin 3B <=> S-Adenosyl-L-homocysteine + Precorrin 4 (R05180, EC 2.1.1.131). Catalysed by precorrin-3B C17-methyltransferase / cobalt-factor III methyltransferase: D782_1628.
Step 5: Precorrin 4 => Precorrin 5. S-Adenosyl-L-methionine + Precorrin 4 <=> S-Adenosyl-L-homocysteine + Precorrin 5 (R05181, EC 2.1.1.133). Catalysed by precorrin-4/cobalt-precorrin-4 C11-methyltransferase: D782_1626.
Step 6: Precorrin 5 => Precorrin 6X. Reaction R05219. No gene is listed for this step.
Step 7: Precorrin 6X => Precorrin 6Y. Precorrin 6Y + NADP+ <=> Precorrin 6X + NADPH + H+ (R05150, EC 1.3.1.54). Catalysed by precorrin-6A/cobalt-precorrin-6A reductase: D782_1629.
Step 8: Precorrin 6Y => Precorrin 8X. Reaction R05149. No gene is listed for this step.
Step 9: Precorrin 8X <=> Hydrogenobyrinate (R05177, EC 5.4.99.61). Catalysed by precorrin-8X/cobalt-precorrin-8 methylmutase: D782_1622.
Step 10: Hydrogenobyrinate => Hydrogenobyrinate a,c diamide. Hydrogenobyrinate + 2 L-Glutamine + 2 ATP + 2 H2O <=> Hydrogenobyrinate a,c diamide + 2 Orthophosphate + 2 L-Glutamate + 2 ADP (R05224, EC 6.3.5.9). Catalysed by cobyrinic acid a,c-diamide synthase: hydrogenobyrinic acid a.
Step 11: Hydrogenobyrinate a,c diamide => Cob(II)yrinate a,c diamide. Reaction R05227. No gene is listed for this step.

[C1-unit interconversion, prokaryotes (module M00140, partly present)]
Step 1: Tetrahydrofolate => 5,10-Methylenetetrahydrofolate. 5,10-Methylenetetrahydrofolate + Glycine + H2O <=> Tetrahydrofolate + L-Serine (R00945, EC 2.1.2.1). Catalysed by glycine hydroxymethyltransferase: D782_1125.
Step 2: 5,10-Methylenetetrahydrofolate <=> 5,10-Methenyltetrahydrofolate. 5,10-Methylenetetrahydrofolate + NADP+ <=> 5,10-Methenyltetrahydrofolate + NADPH (R01220, EC 1.5.1.5). Catalysed by methylenetetrahydrofolate dehydrogenase (NADP+) / methenyltetrahydrofolate cyclohydrolase: D782_3305.
Step 3: 5,10-Methenyltetrahydrofolate <=> 10-Formyltetrahydrofolate. 5,10-Methenyltetrahydrofolate + H2O <=> 10-Formyltetrahydrofolate + H+ (R01655, EC 3.5.4.9). Catalysed by methylenetetrahydrofolate dehydrogenase (NADP+) / methenyltetrahydrofolate cyclohydrolase: D782_3305.
Step 4: 10-Formyltetrahydrofolate => Tetrahydrofolate. Reaction R00943. No gene is listed for this step.

[Further reactions]
Coproporphyrin III => Fe-coproporphyrin III. Fe-coproporphyrin III + 2 H+ <=> Coproporphyrin III + Fe2+ (R11329, EC 4.99.1.9). Catalysed by protoporphyrin/coproporphyrin ferrochelatase: D782_3348.
D-Fructose 6-phosphate => D-Mannose 6-phosphate. D-Mannose 6-phosphate <=> D-Fructose 6-phosphate (R00772, EC 5.3.1.8). Catalysed by mannose-6-phosphate isomerase: D782_2062.
D-Glucose 1-phosphate => UDP-glucose. UTP + D-Glucose 1-phosphate <=> Diphosphate + UDP-glucose (R00289, EC 2.7.7.9). Catalysed by UTP--glucose-1-phosphate uridylyltransferase: D782_1584, D782_1916.
UDP-glucose => UDP-glucuronate. UDP-glucose + H2O + 2 NAD+ <=> UDP-glucuronate + 2 NADH + 2 H+ (R00286, EC 1.1.1.22). Catalysed by UDPglucose 6-dehydrogenase: D782_1598.
Thiamin monophosphate => Thiamine. Thiamin monophosphate + H2O <=> Thiamine + Orthophosphate (R02135, EC 3.1.3.1). Catalysed by alkaline phosphatase: D782_3476.
8-Amino-7-(carboxyamino)nonanoate => Dethiobiotin. 8-Amino-7-(carboxyamino)nonanoate + ATP <=> Dethiobiotin + ADP + Orthophosphate (R12934, EC 6.3.3.3). Catalysed by dethiobiotin synthetase: D782_2241, D782_3072.
Chorismate => 4-Amino-4-deoxychorismate. Chorismate + L-Glutamine <=> 4-Amino-4-deoxychorismate + L-Glutamate (R01716, EC 2.6.1.85). Catalysed by para-aminobenzoate synthetase component II: D782_0343; para-aminobenzoate synthetase component I: D782_1832.
4-Amino-4-deoxychorismate => 4-Aminobenzoate. 4-Amino-4-deoxychorismate <=> 4-Aminobenzoate + Pyruvate (R05553, EC 4.1.3.38). Catalysed by 4-amino-4-deoxychorismate lyase: D782_2648.
Phylloquinone => Phylloquinol. Phylloquinone + NADH + H+ <=> Phylloquinol + NAD+ (R03816, EC 1.6.5.2). Catalysed by NAD(P)H dehydrogenase (quinone): D782_2736; NAD(P)H dehydrogenase (quinone): D782_4055.
Heme => Heme O. Heme + H2O + trans,trans-Farnesyl diphosphate <=> Heme O + Diphosphate (R07411, EC 2.5.1.141). Catalysed by heme o synthase: D782_3411.
GTP => 7,8-Dihydroneopterin 3'-triphosphate. GTP + H2O <=> 7,8-Dihydroneopterin 3'-triphosphate + Formate (R00424, EC 3.5.4.16). Catalysed by GTP cyclohydrolase IA: D782_1468.
7,8-Dihydroneopterin 3'-triphosphate => 6-Pyruvoyltetrahydropterin. 7,8-Dihydroneopterin 3'-triphosphate <=> 6-Pyruvoyltetrahydropterin + Triphosphate (R04286, EC 4.2.3.12). Catalysed by 6-pyruvoyltetrahydropterin/6-carboxytetrahydropterin synthase: D782_0937.
4-Methyl-5-(2-phosphooxyethyl)thiazole + 4-Amino-5-hydroxymethyl-2-methylpyrimidine diphosphate => Thiamin monophosphate. 4-Amino-5-hydroxymethyl-2-methylpyrimidine diphosphate + 4-Methyl-5-(2-phosphooxyethyl)thiazole <=> Diphosphate + Thiamin monophosphate (R03223, EC 2.5.1.3). Catalysed by thiamine-phosphate pyrophosphorylase: D782_4276.
Menaquinone => Menaquinol. Menaquinone + H+ + NADH <=> Menaquinol + NAD+ (R02964, EC 1.6.5.2). Catalysed by NAD(P)H dehydrogenase (quinone): D782_2736; NAD(P)H dehydrogenase (quinone): D782_4055.
NAD+ => NADP+. ATP + NAD+ <=> ADP + NADP+ (R00104, EC 2.7.1.23). Catalysed by NAD+ kinase: D782_1061.
Dihydrofolate <=> Folate. Dihydrofolate + NAD+ <=> Folate + NADH + H+ (R02235, EC 1.5.1.3). Catalysed by dihydrofolate reductase: D782_3820.
Folate => Tetrahydrofolate. Tetrahydrofolate + 2 NAD+ <=> Folate + 2 NADH + 2 H+ (R00937, EC 1.5.1.3). Catalysed by dihydrofolate reductase: D782_3820.
Tetrahydrofolate <=> THF-L-glutamate. ATP + Tetrahydrofolate + L-Glutamate <=> ADP + Orthophosphate + THF-L-glutamate (R00942, EC 6.3.2.17). Catalysed by dihydrofolate synthase / folylpolyglutamate synthase: D782_1348.
Folate => Tetrahydrofolate. Tetrahydrofolate + 2 NADP+ <=> Folate + 2 NADPH + 2 H+ (R00940, EC 1.5.1.3). Catalysed by dihydrofolate reductase: D782_3820.
Dihydrofolate <=> Folate. Dihydrofolate + NADP+ <=> Folate + NADPH + H+ (R02236, EC 1.5.1.3). Catalysed by dihydrofolate reductase: D782_3820.
Thiamine => 5-(2-Hydroxyethyl)-4-methylthiazole + 4-Amino-5-hydroxymethyl-2-methylpyrimidine. Thiamine + H2O <=> 4-Amino-5-hydroxymethyl-2-methylpyrimidine + 5-(2-Hydroxyethyl)-4-methylthiazole + H+ (R02133, EC 3.5.99.2). Catalysed by thiaminase (transcriptional activator TenA): D782_2178.
4-Amino-5-hydroxymethyl-2-methylpyrimidine => 4-Amino-2-methyl-5-(phosphooxymethyl)pyrimidine. ATP + 4-Amino-5-hydroxymethyl-2-methylpyrimidine <=> ADP + 4-Amino-2-methyl-5-(phosphooxymethyl)pyrimidine (R03471, EC 2.7.1.49). Catalysed by hydroxymethylpyrimidine/phosphomethylpyrimidine kinase: D782_1529.
5-(2-Hydroxyethyl)-4-methylthiazole => 4-Methyl-5-(2-phosphooxyethyl)thiazole. ATP + 5-(2-Hydroxyethyl)-4-methylthiazole <=> ADP + 4-Methyl-5-(2-phosphooxyethyl)thiazole (R04448, EC 2.7.1.50). Catalysed by hydroxyethylthiazole kinase: D782_1528.
Enzyme N6-(dihydrolipoyl)lysine <=> Enzyme N6-(lipoyl)lysine. Enzyme N6-(dihydrolipoyl)lysine + NAD+ <=> Enzyme N6-(lipoyl)lysine + NADH + H+ (R07618, EC 1.8.1.4). Catalysed by dihydrolipoyl dehydrogenase: D782_3754.
Pyridoxal <=> Pyridoxal phosphate. ATP + Pyridoxal <=> ADP + Pyridoxal phosphate (R00174, EC 2.7.1.35). Catalysed by pyridoxine kinase: D782_1231.
L-Methionine => S-Adenosyl-L-methionine. Orthophosphate + Diphosphate + S-Adenosyl-L-methionine <=> ATP + L-Methionine + H2O (R00177, EC 2.5.1.6). Catalysed by S-adenosylmethionine synthetase: D782_0760.
Nicotinamide => Nicotinate. Nicotinamide + H2O <=> Nicotinate + Ammonia (R01268, EC 3.5.1.19). Catalysed by nicotinamidase/pyrazinamidase: D782_2578.
Nicotinate => Nicotinate D-ribonucleotide. Nicotinate D-ribonucleotide + Diphosphate + ADP + Orthophosphate <=> Nicotinate + 5-Phospho-alpha-D-ribose 1-diphosphate + ATP + H2O + H+ (R01724, EC 6.3.4.21). Catalysed by nicotinate phosphoribosyltransferase: D782_2879.
Cob(I)alamin => Cobamide coenzyme. ATP + Cob(I)alamin <=> Triphosphate + Cobamide coenzyme (R01492, EC 2.5.1.154, 2.5.1.17). Catalysed by ethanolamine utilization cobalamin adenosyltransferase: D782_1204; cob(I)alamin adenosyltransferase: D782_2437.
Pyridoxine <=> Pyridoxine phosphate. ATP + Pyridoxine <=> ADP + Pyridoxine phosphate (R01909, EC 2.7.1.35). Catalysed by pyridoxine kinase: D782_1231.
L-Cysteine => [Enzyme]-S-sulfanylcysteine. [Enzyme]-cysteine + L-Cysteine <=> [Enzyme]-S-sulfanylcysteine + L-Alanine (R07460, EC 2.8.1.7). Catalysed by cysteine desulfurase: D782_1142.
Octanoic acid => [Lipoyl-carrier protein E2]-N6-octanoyl-L-lysine. ATP + Octanoic acid + Lipoyl-carrier protein E2 <=> [Lipoyl-carrier protein E2]-N6-octanoyl-L-lysine + AMP + Diphosphate (R12429, EC 6.3.1.20). Catalysed by lipoate---protein ligase: D782_3879.
7,8-Dihydrobiopterin => Tetrahydrobiopterin. Tetrahydrobiopterin + NADP+ <=> 7,8-Dihydrobiopterin + NADPH + H+ (R11765, EC 1.5.1.3). Catalysed by dihydrofolate reductase: D782_3820.
THF-polyglutamate <=> THF-polyglutamate. ATP + THF-polyglutamate(n) + L-Glutamate <=> ADP + Orthophosphate + THF-polyglutamate(n+1) (R04241, EC 6.3.2.17). Catalysed by dihydrofolate synthase / folylpolyglutamate synthase: D782_1348.

[Other genes on the map]
D782_0553: putative lipid carrier protein [K24843]

[Modules complete in this genome]
Riboflavin biosynthesis, plants and bacteria, GTP => riboflavin/FMN/FAD (M00125)
Tetrahydrofolate biosynthesis, GTP => THF (M00126)
Thiamine biosynthesis, prokaryotes, AIR (+ DXP/tyrosine) => TMP/TPP (M00127)
Adenine ribonucleotide biosynthesis, IMP => ADP,ATP (M00049)
De novo pyrimidine biosynthesis, glutamine (+ PRPP) => UMP (M00051)
Pyrimidine ribonucleotide biosynthesis, UMP => UDP/UTP,CDP/CTP (M00052)
NAD biosynthesis, aspartate => quinolinate => NAD (M00115)
Menaquinone biosynthesis, chorismate (+ polyprenyl-PP) => menaquinol (M00116)
Ubiquinone biosynthesis, prokaryotes, chorismate (+ polyprenyl-PP) => ubiquinol (M00117)
Glutathione biosynthesis, glutamate => glutathione (M00118)
Pantothenate biosynthesis, valine/L-aspartate => pantothenate (M00119)
Coenzyme A biosynthesis, pantothenate => CoA (M00120)
Heme biosynthesis, plants and bacteria, glutamate => heme (M00121)
Cobalamin biosynthesis, cobyrinate a,c-diamide => cobalamin (M00122)
Biotin biosynthesis, pimeloyl-ACP/CoA => biotin (M00123)
Pyridoxal phosphate biosynthesis, erythrose-4P => pyridoxal-P (M00124)
Pimeloyl-ACP biosynthesis, BioC-BioH pathway, malonyl-ACP => pimeloyl-ACP (M00572)
Siroheme biosynthesis, glutamyl-tRNA => siroheme (M00846)
Lipoic acid biosynthesis, plants and bacteria, octanoyl-ACP => dihydrolipoyl-E2/H (M00881)
Molybdenum cofactor biosynthesis, GTP => molybdenum cofactor (M00880)
Ubiquinone biosynthesis, O2-independent, prokaryotes, chorismate (+ polyprenyl-PP) => ubiquinol (M00989)
